One subsystem of AGORA2 Campylobacter jejuni subsp jejuni 6399, a genome-scale metabolic model of Campylobacter jejuni subsp jejuni 6399, version 2.01: 12 reactions and 19 genes.

1. N-Acetylneuraminate 9-Phosphate Pyruvate-Lyase (Pyruvate-Phosphorylating), EC 2.5.1.57
   N-acetyl-D-mannosamine 6-phosphate(2-) + H2O + Phosphoenolpyruvate -> N-Acetylneuraminate 9-phosphate + phosphate  (cytosol)
   Genes: WP_002852836.1
   MetaNetX MNXR95288

2. UDPglucosamine 4-epimerase
   UDP-glucosamine <-> UDP-galactosamine  (cytosol)
   Genes: CJMHH3_RS06435 or CJMHH3_RS05300 or CJMHH3_RS01325 or WP_002858414.1

3. Glutamine-Fructose-6-Phosphate Transaminase, EC 2.6.1.16
   D-Fructose 6-phosphate + L-glutamine -> D-Glucosamine 6-phosphate + L-glutamate  (cytosol)
   Genes: 1111074.3.1474.peg
   MetaNetX MNXR100107

4. UDP-N-Acetylglucosamine Diphosphorylase, EC 2.7.7.23
   N-Acetyl-D-glucosamine 1-phosphate + H+ + UTP -> Diphosphate + UDP-N-acetyl-alpha-D-glucosamine(2-)  (cytosol)
   Genes: 1111074.3.286_5_4.peg
   MetaNetX MNXR105033

5. UDP-N-acetylglucosamine 2-epimerase, EC 5.1.3.14
   UDP-N-acetyl-alpha-D-glucosamine(2-) <-> UDP-N-acetyl-D-mannosamine  (cytosol)
   Genes: WP_019108928.1 or CJMHH3_RS07595 or CJMHH3_RS06475 or WP_002858369.1
   MetaNetX MNXR55976

6. UDP-N-acetyl-D-glucosamine 2-epimerase (Hydrolysis), EC 3.2.1.183, 5.1.3.14, 5.1.3.7
   H2O + UDP-N-acetyl-alpha-D-glucosamine(2-) <-> N-acetyl-D-mannosamine + H+ + UDP  (cytosol)
   Genes: WP_002858369.1 or CJMHH3_RS06475 or WP_019108928.1 or CJMHH3_RS07595
   KEGG R00414; MetaNetX MNXR105025

7. N-acetylneuraminate synthase, EC 2.5.1.56, 4.1.3.19
   N-acetyl-D-mannosamine + H2O + Phosphoenolpyruvate -> N-acetylneuraminate + phosphate  (cytosol)
   Genes: CJMHH3_RS07590 or WP_002852836.1
   MetaNetX MNXR26433

8. CMP Sialic Acid Synthase, EC 2.7.7.43
   N-acetylneuraminate + CTP -> CMP-N-acetyl-beta-neuraminate(2-) + Diphosphate  (cytosol)
   Genes: CJMHH3_RS03040
   MetaNetX MNXR68555

9. UDP-N-Acetylglucosamine 4-Epimerase, EC 5.1.3.7
   UDP-N-acetyl-alpha-D-glucosamine(2-) <-> UDP-N-acetyl-D-galactosamine(2-)  (cytosol)
   Genes: CJMHH3_RS01325 or WP_002858414.1 or CJMHH3_RS06435 or CJMHH3_RS05300
   MetaNetX MNXR55978

10. UDP-N-acetylglucosamine acyltransferase, EC 2.3.1.129
   (R)-3-Hydroxytetradecanoyl-[acyl-carrier protein] + UDP-N-acetyl-alpha-D-glucosamine(2-) <-> acyl carrier protein + UDP-3-O-(3-hydroxytetradecanoyl)-N-acetylglucosamine  (cytosol)
   Genes: WP_002851756.1 or CJMHH3_RS01965
   MetaNetX MNXR38095

11. UDP-N-acetylglucosamine 1-carboxyvinyltransferase (EC 2.5.1.7)
   Phosphoenolpyruvate + UDP-N-acetyl-alpha-D-glucosamine(2-) <-> phosphate + UDP-N-acetyl-3-O-(1-carboxyvinyl)-D-glucosamine  (cytosol)
   Genes: WP_002857102.1 or CJMHH3_RS01690
   MetaNetX MNXR55980

12. UDPgalactopyranose mutase, EC 5.4.99.9
   UDP-D-galactose(2-) -> UDP-D-galacto-1,4-furanose  (cytosol)
   Genes: WP_019108681.1 or CJMHH3_RS00695
   MetaNetX MNXR55999

Subsystem: Aminosugar metabolism